One subsystem of 16bestgem Ectocarpus sp6 SP, a genome-scale metabolic model of Ectocarpus: 6 reactions and 14 genes.

1. Chorismate pyruvate-lyase (amino-accepting)
   chorismate + L-glutamine -> H+ + anthranilate + L-glutamate + pyruvate  (cytosol)
   Genes: (Ecto_sp6_S_contig26_7964_1 and Ecto_sp6_S_contig273_8309_1) or (Ecto_sp6_S_contig65_15386_1) or (Ecto_sp6_S_contig273_8308_1) or (Ecto_sp6_S_contig16_4412_1) or (Ecto_sp6_S_contig273_8309_1)

2. N-(5-Phospho-D-ribosyl)anthranilate:pyrophosphate
   diphosphate + N-(5-phosphoribosyl)-anthranilate <-> anthranilate + 5-phospho-α-D-ribose 1-diphosphate  (cytosol)
   Genes: Ecto_sp6_S_contig68_15710_1 and Ecto_sp6_S_contig279_8337_1

3. N-(5-Phospho-beta-D-ribosyl)anthranilate ketol-isomerase
   N-(5-phosphoribosyl)-anthranilate -> 1-(2-carboxyphenylamino)-1-deoxy-D-ribulose 5-phosphate  (cytosol)
   Genes: (Ecto_sp6_S_contig65_15386_1) or (Ecto_sp6_S_contig5_13277_1) or (Ecto_sp6_S_contig273_8308_1)

4. 1-(2-Carboxyphenylamino)-1-deoxy-D-ribulose-5-phosphate
   H+ + 1-(2-carboxyphenylamino)-1-deoxy-D-ribulose 5-phosphate -> (1S,2R)-1-C-(indol-3-yl)glycerol 3-phosphate + CO2 + H2O  (cytosol)
   Genes: (Ecto_sp6_S_contig3_9119_1) or (Ecto_sp6_S_contig5_13277_1) or (Ecto_sp6_S_contig65_15386_1) or (Ecto_sp6_S_contig49_13041_1) or (Ecto_sp6_S_contig273_8308_1)

5. indole-3-glycerol-phosphate lyase
   (1S,2R)-1-C-(indol-3-yl)glycerol 3-phosphate <-> indole + D-glyceraldehyde 3-phosphate  (cytosol)
   Genes: (Ecto_sp6_S_contig97_18711_1) or (Ecto_sp6_S_contig65_15386_1) or (Ecto_sp6_S_contig145_3814_1) or (Ecto_sp6_S_contig145_3815_1) or (Ecto_sp6_S_contig145_3816_1 and Ecto_sp6_S_contig145_3814_1) or (Ecto_sp6_S_contig273_8308_1)

6. L-Serine hydro-lyase (adding indoleglycerol-phosphate)
   L-serine + indole -> L-tryptophan + H2O  (cytosol)
   Genes: Ecto_sp6_S_contig145_3816_1 and Ecto_sp6_S_contig145_3814_1

Genes: Ecto_sp6_S_contig26_7964_1, Ecto_sp6_S_contig273_8309_1, Ecto_sp6_S_contig65_15386_1, Ecto_sp6_S_contig273_8308_1, Ecto_sp6_S_contig16_4412_1, Ecto_sp6_S_contig3_9119_1, Ecto_sp6_S_contig5_13277_1, Ecto_sp6_S_contig49_13041_1, Ecto_sp6_S_contig68_15710_1, Ecto_sp6_S_contig279_8337_1, Ecto_sp6_S_contig97_18711_1, Ecto_sp6_S_contig145_3814_1, Ecto_sp6_S_contig145_3815_1, Ecto_sp6_S_contig145_3816_1

Subsystem: L-tryptophan biosynthesis